Pathway: alpha-Linolenic acid metabolism - Sporosarcina sp. P37
KEGG pathway spop00592
Organism: Sporosarcina sp. P37 (Prokaryotes > Bacteria > Bacilli > Sporosarcina)
Genes are placed on KEGG's reference pathway by orthology. The organism may not use every step.
Class: Metabolism > Lipid metabolism

[Reactions]
* 3-Oxo-OPC8-CoA => OPC6-CoA. OPC6-CoA + Acetyl-CoA <=> CoA + 3-Oxo-OPC8-CoA (R07891, EC 2.3.1.16). Catalysed by acetyl-CoA acyltransferase: SporoP37_04660.
* 3-Oxo-OPC6-CoA => OPC4-CoA. OPC4-CoA + Acetyl-CoA <=> CoA + 3-Oxo-OPC6-CoA (R07895, EC 2.3.1.16). Catalysed by acetyl-CoA acyltransferase: SporoP37_04660.
* 3-Oxo-OPC4-CoA => (+)-7-Isojasmonic acid CoA. (+)-7-Isojasmonic acid CoA + Acetyl-CoA <=> CoA + 3-Oxo-OPC4-CoA (R07899, EC 2.3.1.16). Catalysed by acetyl-CoA acyltransferase: SporoP37_04660.
